Pathway: Selenocompound metabolism - Chromobacterium sp. Rain0013
KEGG pathway chru00450
Organism: Chromobacterium sp. Rain0013 (Prokaryotes > Bacteria > Betaproteobacteria > Chromobacterium)
Projected from a reference pathway through KEGG orthologs, so not all of it need apply to this organism.
Only part of this genome's gene assignments is listed here.
Class: Metabolism > Metabolism of other amino acids

Reactions:
* L-Seryl-tRNA(Sec) + Selenophosphoric acid => L-Selenocysteinyl-tRNA(Sec). L-Seryl-tRNA(Sec) + Selenophosphoric acid <=> L-Selenocysteinyl-tRNA(Sec) + Orthophosphate (R08219, EC 2.9.1.1). Catalysed by L-seryl-tRNA(Ser) seleniumtransferase: DXT74_07215, DXT74_07605.
* Selenite => Hydrogen selenide. Hydrogen selenide + 3 NADP+ + 3 H2O <=> Selenite + 3 NADPH + 5 H+ (R03596, EC 1.8.1.9). Catalysed by thioredoxin reductase (NADPH): trxB (DXT74_15605).
* Methylselenic acid => Methaneselenol. 2 NADPH + 2 H+ + Methylselenic acid <=> 2 NADP+ + 2 H2O + Methaneselenol (R09372, EC 1.8.1.9). Catalysed by thioredoxin reductase (NADPH): trxB.
